De Novo Triacylglycerol Biosynthesis TG(20:4(5Z,8Z,11Z,14Z)/15:0/20:4(5Z,8Z,11Z,14Z)) (SMP0024729, PW025604)

Organism: Homo sapiens
Category: Metabolic

Reactions
1. NADH + Dihydroxyacetone phosphate + Hydrogen Ion => NAD + Glycerol 3-phosphate; enzyme: Glycerol-3-phosphate dehydrogenase [NAD(+)], cytoplasmic (GPD1)
2. Arachidonyl-CoA + Glycerol 3-phosphate => Coenzyme A + LPA(20:4(5Z,8Z,11Z,14Z)/0:0); enzyme: Glycerol-3-phosphate acyltransferase 1, mitochondrial (GPAM)
3. LPA(20:4(5Z,8Z,11Z,14Z)/0:0) + Pentadecanoyl-CoA => Coenzyme A + PA(20:4(5Z,8Z,11Z,14Z)/15:0); enzyme: 1-acyl-sn-glycerol-3-phosphate acyltransferase alpha (AGPAT1)
4. Water + PA(20:4(5Z,8Z,11Z,14Z)/15:0) => DG(20:4(5Z,8Z,11Z,14Z)/15:0/0:0) + Phosphate; enzyme: Phosphatidate phosphatase LPIN1 (LPIN1)
5. DG(20:4(5Z,8Z,11Z,14Z)/15:0/0:0) + Arachidonyl-CoA => Coenzyme A + TG(20:4(5Z,8Z,11Z,14Z)/15:0/20:4(5Z,8Z,11Z,14Z)); enzyme: Diacylglycerol O-acyltransferase 1 (DGAT1)

Linked pathways
Glycolysis via Dihydroxyacetone phosphate

Proteins
Glycerol-3-phosphate acyltransferase 1, mitochondrial (GPAM, Q9HCL2); Glycerol-3-phosphate dehydrogenase [NAD(+)], cytoplasmic (GPD1, P21695); 1-acyl-sn-glycerol-3-phosphate acyltransferase alpha (AGPAT1, Q99943); Diacylglycerol O-acyltransferase 1 (DGAT1, O75907); Phosphatidate phosphatase LPIN1 (LPIN1, Q14693)

Metabolites
Arachidonyl-CoA; Coenzyme A; DG(20:4(5Z,8Z,11Z,14Z)/15:0/0:0); Dihydroxyacetone phosphate; Glycerol 3-phosphate; Hydrogen Ion; LPA(20:4(5Z,8Z,11Z,14Z)/0:0); NAD; NADH; PA(20:4(5Z,8Z,11Z,14Z)/15:0); Pentadecanoyl-CoA; Phosphate; TG(20:4(5Z,8Z,11Z,14Z)/15:0/20:4(5Z,8Z,11Z,14Z)); Water

Description
A triglyceride (TG, triacylglycerol, TAG, or triacylglyceride) is an ester derived from glycerol and three fatty acids. Triglycerides are the main constituents of body fat in humans and other animals, as well as vegetable fat. They are also present in the blood to enable the bidirectional transference of adipose fat and blood glucose from the liver, and are a major component of human skin oils. (Wikipedia) De novo biosynthesis of triglycerides is also known as the phosphatidic acid pathway, and it is mainly associated with the liver and adipose tissue. All membrane-localized enzymes are coloured dark green in the image. First, dihydroxyacetone phosphate (or glycerone phosphate) from glycolysis is used by the cytosolic enzyme glycerol-3-phosphate dehydrogenase [NAD(+)] to synthesize sn-glycerol 3-phosphate. Second, the mitochondrial outer membrane enzyme glycerol-3-phosphate acyltransferase esterifies an acyl-group to the sn-1 position of sn-glycerol 3-phosphate to form 1-acyl-sn-glycerol 3-phosphate (lysophosphatidic acid or LPA). The next three steps are localized to the endoplasmic reticulum membrane. The enzyme 1-acyl-sn-glycerol-3-phosphate acyltransferase converts LPA into phosphatidic acid (1,2-diacyl-sn-glycerol 3-phosphate) by esterifying an acyl-group to the sn-2 position of the glycerol backbone. Next, magnesium-dependent phosphatidate phosphatase catalyzes the conversion of phosphatidic acid into diacylglycerol. Last, the enzyme diacylglycerol O-acyltransferase synthesizes triacylglycerol from diacylglycerol and a fatty acyl-CoA.

References
PMID 18238778, PMID 21873652, PMID 16214399, PMID 8944226, PMID 24549054, PMID 7772607, PMID 14702039, PMID 17974005